# Nucleotide metabolism - Nesoenas mayeri (pink pigeon)
KEGG pathway nmay01232
Organism: Nesoenas mayeri (pink pigeon)
Derived from the reference map by orthology, which does not show that the pathway is active here.
Only part of this genome's gene assignments is listed here.
Class: Pathway map

[Guanine ribonucleotide degradation, GMP => Urate (module M00959, partly present)]
1. GMP => Guanosine. GMP + H2O <=> Guanosine + Orthophosphate (R01227, EC 3.1.3.5). Catalysed by 5'-nucleotidase: LOC308038896 (308038896), LOC308040563 (308040563), NT5C2 (308042323), NT5M (308046444), NT5C (308047918), NT5C1A (308048458), LOC308050158 (308050158).
2. Guanosine <=> Guanine. Reaction R02147.
3. Guanine => Xanthine. Guanine + H2O <=> Xanthine + Ammonia (R01676, EC 3.5.4.3). Catalysed by guanine deaminase: GDA (308051499).
4. Xanthine => Urate. Xanthine + NAD+ + H2O <=> Urate + NADH + H+ (R02103, EC 1.17.1.4). Catalysed by xanthine dehydrogenase/oxidase: XDH (308039530). Alternatively: Xanthine + H2O + Oxygen <=> Urate + Hydrogen peroxide (R02107, EC 1.17.3.2). Catalysed by xanthine dehydrogenase/oxidase: XDH.

[Further reactions]
* ADP => dADP. dADP + Thioredoxin disulfide + H2O <=> Thioredoxin + ADP (R02017, EC 1.17.4.1). Catalysed by ribonucleoside-diphosphate reductase subunit M2: RRM2B (308037465), RRM2 (308039100).
* GDP => dGDP. dGDP + Thioredoxin disulfide + H2O <=> GDP + Thioredoxin (R02019, EC 1.17.4.1). Catalysed by ribonucleoside-diphosphate reductase subunit M2: RRM2B, RRM2.
* CDP => dCDP. dCDP + Thioredoxin disulfide + H2O <=> Thioredoxin + CDP (R02024, EC 1.17.4.1). Catalysed by ribonucleoside-diphosphate reductase subunit M2: RRM2B, RRM2.
* UDP <=> dUDP. dUDP + Thioredoxin disulfide + H2O <=> Thioredoxin + UDP (R02018, EC 1.17.4.1). Catalysed by ribonucleoside-diphosphate reductase subunit M2: RRM2B, RRM2.
* dTMP => dTDP. ATP + dTMP <=> ADP + dTDP (R02094, EC 2.7.4.9). Catalysed by dTMP kinase: DTYMK (308043422).
* IMP => Inosine. IMP + H2O <=> Inosine + Orthophosphate (R01126, EC 3.1.3.5). Catalysed by 5'-nucleotidase: LOC308038896, LOC308040563, NT5C2, NT5M, NT5C, NT5C1A, LOC308050158.
* AMP => Adenosine. AMP + H2O <=> Adenosine + Orthophosphate (R00183, EC 3.1.3.5). Catalysed by 5'-nucleotidase: LOC308038896, LOC308040563, NT5C2, NT5M, NT5C, NT5C1A, LOC308050158.
* Hypoxanthine => Xanthine. Hypoxanthine + NAD+ + H2O <=> Xanthine + NADH + H+ (R01768, EC 1.17.1.4). Catalysed by xanthine dehydrogenase/oxidase: XDH.
* Hypoxanthine => Xanthine. Hypoxanthine + Oxygen + H2O <=> Xanthine + Hydrogen peroxide (R01769, EC 1.17.3.2). Catalysed by xanthine dehydrogenase/oxidase: XDH.
* IMP => N6-(1,2-Dicarboxyethyl)-AMP. GTP + IMP + L-Aspartate <=> GDP + Orthophosphate + N6-(1,2-Dicarboxyethyl)-AMP (R01135, EC 6.3.4.4). Catalysed by adenylosuccinate synthase: ADSS2 (308038822), ADSS1 (308041395).
* Xanthosine 5'-phosphate => GMP. ATP + Xanthosine 5'-phosphate + Ammonia <=> AMP + Diphosphate + GMP (R01230, EC 6.3.5.2). Catalysed by GMP synthase (glutamine-hydrolysing): GMPS (308043575).
* Xanthosine 5'-phosphate => GMP. ATP + Xanthosine 5'-phosphate + L-Glutamine + H2O <=> AMP + Diphosphate + GMP + L-Glutamate (R01231, EC 6.3.5.2). Catalysed by GMP synthase (glutamine-hydrolysing): GMPS.
* UMP <=> UDP. ATP + UMP <=> ADP + UDP (R00158, EC 2.7.4.14). Catalysed by UMP-CMP kinase: CMPK1 (308042833).
* ADP => AMP. ADP + H2O <=> AMP + Orthophosphate (R00122, EC 3.6.1.5). Catalysed by apyrase: ENTPD3 (308037966), ENTPD1 (308042654), LOC308047318 (308047318), LOC308047319 (308047319), ENTPD8 (308047578).
* Adenine <=> AMP. AMP + Diphosphate <=> Adenine + 5-Phospho-alpha-D-ribose 1-diphosphate (R00190, EC 2.4.2.7). Catalysed by adenine phosphoribosyltransferase: APRT (308044985).
* Hypoxanthine => IMP. IMP + Diphosphate <=> Hypoxanthine + 5-Phospho-alpha-D-ribose 1-diphosphate (R01132, EC 2.4.2.8). Catalysed by hypoxanthine phosphoribosyltransferase: LOC308044795 (308044795), HPRT1 (308045253).
* GDP => GMP. GDP + H2O <=> GMP + Orthophosphate (R00328, EC 3.6.1.5, 3.6.1.6). Catalysed by apyrase: ENTPD3, ENTPD1, LOC308047318, LOC308047319, ENTPD8; ectonucleoside triphosphate diphosphohydrolase 5/6: ENTPD6 (308038982), ENTPD5 (308041502).
* GMP => IMP. IMP + Ammonia + NADP+ <=> GMP + NADPH + H+ (R01134, EC 1.7.1.7). Catalysed by GMP reductase: GMPR (308037638).
* dGMP => Deoxyguanosine. dGMP + H2O <=> Deoxyguanosine + Orthophosphate (R01968, EC 3.1.3.5, 3.1.3.89). Catalysed by 5'-nucleotidase: LOC308038896, LOC308040563, NT5C2, NT5M, NT5C, NT5C1A, LOC308050158; 5'-deoxynucleotidase: HDDC2 (308038966).
* Guanine => GMP. GMP + Diphosphate <=> Guanine + 5-Phospho-alpha-D-ribose 1-diphosphate (R01229, EC 2.4.2.8). Catalysed by hypoxanthine phosphoribosyltransferase: LOC308044795, HPRT1.
* CDP => CMP. CDP + H2O <=> CMP + Orthophosphate (R00514, EC 3.6.1.5). Catalysed by apyrase: ENTPD3, ENTPD1, LOC308047318, LOC308047319, ENTPD8.
* UMP => Uridine. UMP + H2O <=> Uridine + Orthophosphate (R00963, EC 3.1.3.5). Catalysed by 5'-nucleotidase: LOC308038896, LOC308040563, NT5C2, NT5M, NT5C, NT5C1A, LOC308050158.
* Uridine => UMP. ATP + Uridine <=> ADP + UMP (R00964, EC 2.7.1.48). Catalysed by uridine kinase: LOC308039384 (308039384), UCK2 (308042961), UCKL1 (308046850), UCK1 (308047497).
* Uridine => UMP. GTP + Uridine <=> GDP + UMP (R00968, EC 2.7.1.48). Catalysed by uridine kinase: LOC308039384, UCK2, UCKL1, UCK1.
* Uridine <=> Uracil. Uridine + Orthophosphate <=> Uracil + alpha-D-Ribose 1-phosphate (R01876, EC 2.4.2.3). Catalysed by uridine phosphorylase: UPP1 (308053435).
* CMP => Cytidine. CMP + H2O <=> Cytidine + Orthophosphate (R00511, EC 3.1.3.5). Catalysed by 5'-nucleotidase: LOC308038896, LOC308040563, NT5C2, NT5M, NT5C, NT5C1A, LOC308050158.
* Cytidine => CMP. ATP + Cytidine <=> ADP + CMP (R00513, EC 2.7.1.48). Catalysed by uridine kinase: LOC308039384, UCK2, UCKL1, UCK1.
* CMP <=> CDP. ATP + CMP <=> ADP + CDP (R00512, EC 2.7.4.14). Catalysed by UMP-CMP kinase: CMPK1.
* Cytidine => CMP. GTP + Cytidine <=> GDP + CMP (R00517, EC 2.7.1.48). Catalysed by uridine kinase: LOC308039384, UCK2, UCKL1, UCK1.
* dUMP => dUDP. ATP + dUMP <=> ADP + dUDP (R02098, EC 2.7.4.9). Catalysed by dTMP kinase: DTYMK.
* dUMP => Deoxyuridine. dUMP + H2O <=> Deoxyuridine + Orthophosphate (R02102, EC 3.1.3.5, 3.1.3.89). Catalysed by 5'-nucleotidase: LOC308038896, LOC308040563, NT5C2, NT5M, NT5C, NT5C1A, LOC308050158; 5'-deoxynucleotidase: HDDC2.
* Deoxyuridine => dUMP. ATP + Deoxyuridine <=> ADP + dUMP (R02099, EC 2.7.1.21). Catalysed by thymidine kinase: TK2 (308044822), TK1 (308047613).
* dCMP => Deoxycytidine. dCMP + H2O <=> Deoxycytidine + Orthophosphate (R01664, EC 3.1.3.5, 3.1.3.89). Catalysed by 5'-nucleotidase: LOC308038896, LOC308040563, NT5C2, NT5M, NT5C, NT5C1A, LOC308050158; 5'-deoxynucleotidase: HDDC2.
* dCMP <=> dCDP. ATP + dCMP <=> ADP + dCDP (R01665, EC 2.7.4.14). Catalysed by UMP-CMP kinase: CMPK1.
* dTMP => Thymidine. dTMP + H2O <=> Thymidine + Orthophosphate (R01569, EC 3.1.3.5, 3.1.3.89). Catalysed by 5'-nucleotidase: LOC308038896, LOC308040563, NT5C2, NT5M, NT5C, NT5C1A, LOC308050158; 5'-deoxynucleotidase: HDDC2.
* Thymidine => dTMP. ATP + Thymidine <=> ADP + dTMP (R01567, EC 2.7.1.21). Catalysed by thymidine kinase: TK2, TK1.
* dTDP => dTMP. dTDP + H2O <=> dTMP + Orthophosphate (R02092, EC 3.6.1.5). Catalysed by apyrase: ENTPD3, ENTPD1, LOC308047318, LOC308047319, ENTPD8.
* dTTP => dTDP. dTTP + H2O <=> dTDP + Orthophosphate (R02095, EC 3.6.1.5). Catalysed by apyrase: ENTPD3, ENTPD1, LOC308047318, LOC308047319, ENTPD8.
* dTTP => dTMP. dTTP + H2O <=> dTMP + Diphosphate (R11323, EC 3.6.1.9). Catalysed by ectonucleotide pyrophosphatase/phosphodiesterase family member 1/3: ENPP3 (308038648), ENPP1 (308039585).
* Adenosine <=> AMP. ATP + Adenosine <=> ADP + AMP (R00185, EC 2.7.1.20). Catalysed by adenosine kinase: ADK (308042724).
* Xanthine => Xanthosine 5'-phosphate. Xanthosine 5'-phosphate + Diphosphate <=> Xanthine + 5-Phospho-alpha-D-ribose 1-diphosphate (R02142, EC 2.4.2.8). Catalysed by hypoxanthine phosphoribosyltransferase: LOC308044795, HPRT1.
* Xanthosine 5'-phosphate => Xanthosine. Xanthosine 5'-phosphate + H2O <=> Xanthosine + Orthophosphate (R02719, EC 3.1.3.5). Catalysed by 5'-nucleotidase: LOC308038896, LOC308040563, NT5C2, NT5M, NT5C, NT5C1A, LOC308050158.
* ATP => ADP. ATP + H2O <=> ADP + Orthophosphate (R00086, EC 3.6.1.5). Catalysed by apyrase: ENTPD3, ENTPD1, LOC308047318, LOC308047319, ENTPD8.
* ATP => AMP. ATP + H2O <=> AMP + Diphosphate (R00087, EC 3.6.1.9). Catalysed by ectonucleotide pyrophosphatase/phosphodiesterase family member 1/3: ENPP3, ENPP1.
* GTP => GDP. GTP + H2O <=> GDP + Orthophosphate (R00335, EC 3.6.1.5). Catalysed by apyrase: ENTPD3, ENTPD1, LOC308047318, LOC308047319, ENTPD8.
* GTP => GMP. GTP + H2O <=> GMP + Diphosphate (R00426, EC 3.6.1.9). Catalysed by ectonucleotide pyrophosphatase/phosphodiesterase family member 1/3: ENPP3, ENPP1.
* UTP => UDP. UTP + H2O <=> UDP + Orthophosphate (R00159, EC 3.6.1.5). Catalysed by apyrase: ENTPD3, ENTPD1, LOC308047318, LOC308047319, ENTPD8.
* UTP => UMP. UTP + H2O <=> UMP + Diphosphate (R00662, EC 3.6.1.9). Catalysed by ectonucleotide pyrophosphatase/phosphodiesterase family member 1/3: ENPP3, ENPP1.
* CTP => CMP. CTP + H2O <=> CMP + Diphosphate (R00515, EC 3.6.1.9). Catalysed by ectonucleotide pyrophosphatase/phosphodiesterase family member 1/3: ENPP3, ENPP1.
* CTP => CDP. CTP + H2O <=> CDP + Orthophosphate (R00569, EC 3.6.1.5). Catalysed by apyrase: ENTPD3, ENTPD1, LOC308047318, LOC308047319, ENTPD8.
* 2'-Deoxyinosine 5'-phosphate => Deoxyinosine. 2'-Deoxyinosine 5'-phosphate + H2O <=> Deoxyinosine + Orthophosphate (R12958, EC 3.1.3.5, 3.1.3.89). Catalysed by 5'-nucleotidase: LOC308038896, LOC308040563, NT5C2, NT5M, NT5C, NT5C1A, LOC308050158; 5'-deoxynucleotidase: HDDC2.
* ITP => IDP. ITP + H2O <=> IDP + Orthophosphate (R00719, EC 3.6.1.5). Catalysed by apyrase: ENTPD3, ENTPD1, LOC308047318, LOC308047319, ENTPD8.
* IDP => IMP. IDP + H2O <=> IMP + Orthophosphate (R00961, EC 3.6.1.5, 3.6.1.6). Catalysed by apyrase: ENTPD3, ENTPD1, LOC308047318, LOC308047319, ENTPD8; ectonucleoside triphosphate diphosphohydrolase 5/6: ENTPD6, ENTPD5.
* dAMP => Deoxyadenosine. dAMP + H2O <=> Deoxyadenosine + Orthophosphate (R02088, EC 3.1.3.5, 3.1.3.89). Catalysed by 5'-nucleotidase: LOC308038896, LOC308040563, NT5C2, NT5M, NT5C, NT5C1A, LOC308050158; 5'-deoxynucleotidase: HDDC2.

[Modules complete in this genome]
* Adenine ribonucleotide biosynthesis, IMP => ADP,ATP (M00049)
